CS_bin_14_pep (JianfengLiu1/Biohydrogen_GEMs_iMeta): Nucleotide Metabolism
Organism: an organism or community that the file does not name
4 reactions and 1 gene.
The model file names no subsystems; reactions are grouped by the subsystem or pathway that their identifiers have in BiGG, VMH, KEGG or MetaCyc, so a group may be only a fragment of its pathway.

1. CMP deaminase, EC 3.5.4.12
   CMP + H2O + H+ → Ammonium + UMP  (cytosol)
   Genes: CS_bin_14_GM000908
   MetaNetX MNXR96803

2. Deoxyuridine phosphorylase
   Deoxyuridine + Phosphate ⇌ 2-Deoxy-D-ribose 1-phosphate + Uracil  (cytosol)

3. Purine-nucleoside phosphorylase (Adenosine)
   Adenosine + Phosphate ⇌ Adenine + Alpha-D-Ribose 1-phosphate  (cytosol)

4. Purine-nucleoside phosphorylase (Xanthosine)
   Phosphate + Xanthosine ⇌ Alpha-D-Ribose 1-phosphate + Xanthine  (cytosol)